One subsystem of AGORA2 Cutibacterium acnes HL078PA1, a genome-scale metabolic model of Cutibacterium acnes HL078PA1, version 2.01: 6 reactions and 9 genes.

1. S-Alkyl-L-cysteine S-oxide alkyl-sulfenate-lyase
   S-Alkyl-L-cysteine S-oxide <=> 2-aminoacrylic acid + Alkyl sulfenate  (cytosol)
   Genes: WP_002520374.1

2. thiol-containing-reductant:hydroperoxide oxidoreductase
   2 Aryl thiol + Hydroperoxide <=> H2O + alcohol + Oxidized thiol-containing reductant (R-S-S-R)  (cytosol)
   Genes: WP_002516758.1 or WP_002515818.1 or WP_002514430.1

3. 2-mercaptoethanesulfonate,acetoacetate:NADP+ oxidoreductase
   Acetoacetate + Coenzyme M + NADP+ <=> CO2 + NADPH + 2-(2-Oxopropylthio)ethanesulfonate  (cytosol)
   Genes: WP_002515813.1

4. S-Methyl-3-phospho-1-thio-D-glycerate phosphohydrolase
   H2O + S-Methyl-3-phospho-1-thio-D-glycerate <=> H+ + S-Methyl-1-thio-D-glycerate + phosphate  (cytosol)
   Genes: HMPREF9569_RS07610

5. Thioredoxin reductase (EC 1.8.1.9)
   H+ + NADPH + Oxidized thioredoxin <=> NADP+ + Reduced thioredoxin  (cytosol)
   Genes: HMPREF9569_RS07545

6. Thiosulfate thiol sulfurtransferase
   2 Reduced glutathione + thiosulfate(2-) <=> Oxidized glutathione + Hydrogen sulfide + Sulfite  (cytosol)
   Genes: WP_002516976.1 or HMPREF9569_RS03835

Genes: WP_002520374.1, WP_002516758.1, WP_002515818.1, WP_002514430.1, WP_002515813.1, HMPREF9569_RS07610, HMPREF9569_RS07545, WP_002516976.1, HMPREF9569_RS03835

Subsystem: Sulfur metabolism